Path2Models BMID000000142627: Fatty acid biosynthesis
Organism: Psychromonas sp. CNPT3
27 reactions and 13 genes.
The model assigns no subsystems; reactions are grouped by the KEGG pathway of their KEGG reaction, so a group may be only a fragment of its pathway. Arrows are two-way because the pipeline did not curate directions.

- H2O + (2E)-Octadecenoyl-[acp] <=> 3-Hydroxyoctadecanoyl-[acp] in the intracellular. R07764 (EC 4.2.1.134), encoded by PCNPT3_10190.
- H(+) + 3-Oxostearoyl-[acp] + NADPH <=> 3-Hydroxyoctadecanoyl-[acp] + NADP(+) in the intracellular. R07763 (EC 1.1.1.100), encoded by PCNPT3_00060 or PCNPT3_04080.
- H(+) + 3-oxopalmitoyl-[acyl-carrier protein] + NADPH <=> (3R)-3-Hydroxypalmitoyl-[acyl-carrier protein] + NADP(+) in the intracellular. (3R)-3-Hydroxypalmitoyl-[acyl-carrier-protein]:NADP+ oxidoreductase (EC 1.1.1.100, 2.3.1.85, 2.3.1.86), encoded by PCNPT3_00060 or PCNPT3_04080.
- H2O + trans-Hexadec-2-enoyl-[acp] <=> (3R)-3-Hydroxypalmitoyl-[acyl-carrier protein] in the intracellular. (3R)-3-Hydroxypalmitoyl-[acyl-carrier-protein] hydro-lyase (EC 2.3.1.85, 2.3.1.86, 4.2.1.59, 4.2.1.61), encoded by PCNPT3_05925 or PCNPT3_10190.
- H(+) + 3-Oxotetradecanoyl-[acp] + NADPH <=> (3R)-3-Hydroxytetradecanoyl-[acyl-carrier protein] + NADP(+) in the intracellular. (3R)-3-Hydroxytetradecanoyl-[acyl-carrier-protein]:NADP+ oxidoreductase (EC 1.1.1.100, 2.3.1.85, 2.3.1.86), encoded by PCNPT3_00060 or PCNPT3_04080.
- H2O + trans-Tetradec-2-enoyl-[acp] <=> (3R)-3-Hydroxytetradecanoyl-[acyl-carrier protein] in the intracellular. (3R)-3-Hydroxypalmitoyl-[acyl-carrier-protein] hydro-lyase (EC 2.3.1.85, 2.3.1.86, 4.2.1.59, 4.2.1.61), encoded by PCNPT3_05925 or PCNPT3_10190.
- H(+) + 3-Oxododecanoyl-[acp] + NADPH <=> (R)-3-Hydroxydodecanoyl-[acp] + NADP(+) in the intracellular. (3R)-3-Hydroxydodecanoyl-[acyl-carrier-protein]:NADP+ oxidoreductase (EC 1.1.1.100, 2.3.1.85, 2.3.1.86), encoded by PCNPT3_00060 or PCNPT3_04080.
- H2O + trans-Dodec-2-enoyl-[acp] <=> (R)-3-Hydroxydodecanoyl-[acp] in the intracellular. (3R)-3-Hydroxybutanoyl-[acyl-carrier-protein] hydro-lyase (EC 2.3.1.85, 2.3.1.86, 4.2.1.58, 4.2.1.59, 4.2.1.60, 4.2.1.61), encoded by PCNPT3_05925 or PCNPT3_10190.
- H(+) + 3-Oxodecanoyl-[acp] + NADPH <=> (3R)-3-Hydroxydecanoyl-[acyl-carrier protein] + NADP(+) in the intracellular. (3R)-3-Hydroxydecanoyl-[acyl-carrier-protein]:NADP+ oxidoreductase (EC 1.1.1.100, 2.3.1.85, 2.3.1.86), encoded by PCNPT3_00060 or PCNPT3_04080.
- H2O + trans-Dec-2-enoyl-[acp] <=> (3R)-3-Hydroxydecanoyl-[acyl-carrier protein] in the intracellular. (3R)-3-Hydroxybutanoyl-[acyl-carrier-protein] hydro-lyase (EC 2.3.1.85, 2.3.1.86, 4.2.1.58, 4.2.1.59, 4.2.1.60, 4.2.1.61), encoded by PCNPT3_05925 or PCNPT3_10190.
- H(+) + 3-Oxooctanoyl-[acp] + NADPH <=> (3R)-3-Hydroxyoctanoyl-[acyl-carrier protein] + NADP(+) in the intracellular. (3R)-3-Hydroxyoctanoyl-[acyl-carrier-protein]:NADP+ oxidoreductase (EC 1.1.1.100, 2.3.1.85, 2.3.1.86), encoded by PCNPT3_00060 or PCNPT3_04080.
- H2O + trans-Oct-2-enoyl-[acp] <=> (3R)-3-Hydroxyoctanoyl-[acyl-carrier protein] in the intracellular. (3R)-3-Hydroxybutanoyl-[acyl-carrier-protein] hydro-lyase (EC 2.3.1.85, 2.3.1.86, 4.2.1.58, 4.2.1.59, 4.2.1.61), encoded by PCNPT3_05925 or PCNPT3_10190.
- H(+) + 3-Oxohexanoyl-[acp] + NADPH <=> (R)-3-Hydroxyhexanoyl-[acp] + NADP(+) in the intracellular. (3R)-3-Hydroxyhexanoyl-[acyl-carrier-protein]:NADP+ oxidoreductase (EC 1.1.1.100, 2.3.1.85, 2.3.1.86), encoded by PCNPT3_00060 or PCNPT3_04080.
- H2O + trans-Hex-2-enoyl-[acp] <=> (R)-3-Hydroxyhexanoyl-[acp] in the intracellular. (3R)-3-Hydroxybutanoyl-[acyl-carrier-protein] hydro-lyase (EC 2.3.1.85, 2.3.1.86, 4.2.1.58, 4.2.1.59), encoded by PCNPT3_05925 or PCNPT3_10190.
- H(+) + acetoacetyl-[acyl-carrier protein] + NADPH <=> NADP(+) + (3R)-3-Hydroxybutanoyl-[acyl-carrier protein] in the intracellular. (3R)-3-Hydroxybutanoyl-[acyl-carrier protein]:NADP+ oxidoreductase (EC 1.1.1.100, 2.3.1.85, 2.3.1.86), encoded by PCNPT3_00060 or PCNPT3_04080.
- H2O + But-2-enoyl-[acyl-carrier protein] <=> (3R)-3-Hydroxybutanoyl-[acyl-carrier protein] in the intracellular. (3R)-3-Hydroxybutanoyl-[acyl-carrier-protein] hydro-lyase (EC 4.2.1.58, 4.2.1.59), encoded by PCNPT3_05925 or PCNPT3_10190.
- CoA + acetyl-[acyl-carrier protein] <=> acetyl-CoA(4-) + holo-[acyl-carrier protein] in the intracellular. acetyl-CoA:[acyl-carrier-protein] S-acetyltransferase (EC 2.3.1.179, 2.3.1.180, 2.3.1.38, 2.3.1.41, 2.3.1.85, 2.3.1.86), encoded by PCNPT3_04070 or PCNPT3_05870.
- CO(2) + 3-Oxostearoyl-[acp] + holo-[acyl-carrier protein] <=> carboxyacetyl-[acyl-carrier protein] + palmitoyl-[acyl-carrier protein] in the intracellular. R07762 (EC 2.3.1.179, 2.3.1.199, 2.3.1.41), encoded by PCNPT3_00055 or PCNPT3_04090 or PCNPT3_00070 or PCNPT3_05880.
- acetyl-[acyl-carrier protein] + carboxyacetyl-[acyl-carrier protein] <=> acetoacetyl-[acyl-carrier protein] + CO(2) + holo-[acyl-carrier protein] in the intracellular. Acyl-[acyl-carrier-protein]:malonyl-[acyl-carrier-protein] C-acyltransferase (decarboxylating) (EC 2.3.1.179, 2.3.1.180, 2.3.1.41, 2.3.1.85, 2.3.1.86), encoded by PCNPT3_04070 or PCNPT3_05870 or PCNPT3_00070 or PCNPT3_05880 or PCNPT3_00055 or PCNPT3_04090.
- CO(2) + 3-oxopalmitoyl-[acyl-carrier protein] + holo-[acyl-carrier protein] <=> carboxyacetyl-[acyl-carrier protein] + myristoyl-[acyl-carrier protein] in the intracellular. Tetradecanoyl-[acyl-carrier protein]:malonyl-[acyl-carrier-protein] C-acyltransferase (decarboxylating) (EC 2.3.1.179, 2.3.1.180, 2.3.1.41, 2.3.1.85, 2.3.1.86), encoded by PCNPT3_00055 or PCNPT3_04090 or PCNPT3_00070 or PCNPT3_05880.
- CO(2) + 3-Oxotetradecanoyl-[acp] + holo-[acyl-carrier protein] <=> carboxyacetyl-[acyl-carrier protein] + a dodecanoyl-[acp] in the intracellular. dodecanoyl-[acyl-carrier-protein]:malonyl-[acyl-carrier-protein] C-acyltransferase (decarboxylating) (EC 2.3.1.179, 2.3.1.180, 2.3.1.41, 2.3.1.85, 2.3.1.86), encoded by PCNPT3_00055 or PCNPT3_04090 or PCNPT3_00070 or PCNPT3_05880.
- CO(2) + 3-Oxododecanoyl-[acp] + holo-[acyl-carrier protein] <=> decanoyl-[acyl-carrier protein] + carboxyacetyl-[acyl-carrier protein] in the intracellular. Decanoyl-[acyl-carrier protein]:malonyl-[acyl-carrier-protein] C-acyltransferase (decarboxylating) (EC 2.3.1.179, 2.3.1.180, 2.3.1.41, 2.3.1.85, 2.3.1.86), encoded by PCNPT3_00055 or PCNPT3_04090 or PCNPT3_00070 or PCNPT3_05880.
- CO(2) + 3-Oxodecanoyl-[acp] + holo-[acyl-carrier protein] <=> carboxyacetyl-[acyl-carrier protein] + octanoyl-[acyl-carrier protein] in the intracellular. Octanoyl-[acyl-carrier protein]:malonyl-[acyl-carrier-protein] C-acyltransferase (decarboxylating) (EC 2.3.1.179, 2.3.1.180, 2.3.1.41, 2.3.1.85, 2.3.1.86), encoded by PCNPT3_00055 or PCNPT3_04090 or PCNPT3_00070 or PCNPT3_05880.
- CO(2) + 3-Oxooctanoyl-[acp] + holo-[acyl-carrier protein] <=> carboxyacetyl-[acyl-carrier protein] + Hexanoyl-[acp] in the intracellular. hexanoyl-[acyl-carrier protein]:malonyl-[acyl-carrier-protein] C-acyltransferase (decarboxylating) (EC 2.3.1.179, 2.3.1.180, 2.3.1.41, 2.3.1.85, 2.3.1.86), encoded by PCNPT3_00055 or PCNPT3_04090 or PCNPT3_00070 or PCNPT3_05880.
- CO(2) + 3-Oxohexanoyl-[acp] + holo-[acyl-carrier protein] <=> carboxyacetyl-[acyl-carrier protein] + Butyryl-[acp] in the intracellular. butyryl-[acyl-carrier protein]:malonyl-[acyl-carrier-protein] C-acyltransferase (decarboxylating) (EC 2.3.1.179, 2.3.1.180, 2.3.1.41, 2.3.1.85, 2.3.1.86), encoded by PCNPT3_00055 or PCNPT3_04090 or PCNPT3_00070 or PCNPT3_05880.
- CoA + carboxyacetyl-[acyl-carrier protein] <=> malonyl-CoA(5-) + holo-[acyl-carrier protein] in the intracellular. Malonyl-CoA:[acyl-carrier-protein] S-malonyltransferase (EC 2.3.1.0, 2.3.1.39, 2.3.1.85, 2.3.1.86), encoded by PCNPT3_04075.
- diphosphate(3-) + AMP + palmitoyl-CoA <=> palmitate + CoA + ATP in the intracellular. Palmitate:CoA ligase (AMP-forming) (EC 6.2.1.12, 6.2.1.3), encoded by PCNPT3_06815 or PCNPT3_06860.

Genes: PCNPT3_10190, PCNPT3_00055, PCNPT3_04090, PCNPT3_00070, PCNPT3_05880, PCNPT3_00060, PCNPT3_04080, PCNPT3_04070, PCNPT3_05870, PCNPT3_05925, PCNPT3_04075, PCNPT3_06815, PCNPT3_06860